One subsystem of AGORA2 Lactobacillus paracasei LPC 37, a genome-scale metabolic model of Lactobacillus paracasei LPC 37, version 2.01: 32 reactions and 26 genes.
Reactions are grouped by the subsystem they have in other AGORA2 strains.

- 5-Aminoimidazole + CO2 ⇌ 4-Amino-5-imidazolecarboxylic acid + H+ in the cytoplasm. 5-Amino-4-imidazole carboxylate synthase, encoded by WP_003581415.1.
- Aldophosphamide + H+ + NADH ⇌ Alcophosphamide + NAD+ in the cytoplasm. alcophosphamide:NAD+ oxidoreductase, encoded by LCALPC37_RS12575 or LCALPC37_RS03810 or LCALPC37_RS06255 or WP_003569211.1.
- N(alpha)-Benzyloxycarbonyl-L-leucine + H2O + H+ ⇌ Hydroxymethylbenzene|Phenylcarbinol|Phenylmethanol|Benzenemethanol|alpha-Hydroxytoluene|Benzyl alcohol + CO2 + L-leucine in the cytoplasm. N(alpha)-Benzyloxycarbonyl-L-leucine urethanehydrolase, encoded by LCALPC37_RS07795 or WP_003579328.1.
- H2O + NAD+ + o-Formylbenzoic acid ⇌ 2 H+ + NADH + Phthalate in the cytoplasm. 2-carboxybenzaldehyde dehydrogenase, encoded by LCALPC37_RS07080 or WP_003577304.1.
- 2-Hydroxymuconate semialdehyde + CO2 ⇌ 3-Carboxy-2-hydroxymuconate semialdehyde + H+ in the cytoplasm. 3-Carboxy-2-hydroxymuconate semialdehyde decarboxylase, encoded by WP_003581415.1.
- Bis(4-chlorophenyl)methane + CO2 ⇌ Bis(4-chlorophenyl)acetate + H+ in the cytoplasm. Bis(4-chlorophenyl)methane carboxylase, encoded by WP_003581415.1.
- cis-3-Chloro-2-propene-1-ol + NAD+ ⇌ cis-3-Chloroallyl aldehyde + H+ + NADH in the cytoplasm. cis-3-Chloro-2-propene-1-ol:NAD+ oxidoreductase, encoded by LCALPC37_RS03810 or LCALPC37_RS12575 or WP_003569211.1 or LCALPC37_RS06255.
- Cyclopropylmelamine + H2O + H+ ⇌ N-Cyclopropylammeline + Ammonium in the cytoplasm. Cyromazine hydrolase, encoded by LCALPC37_RS01020.
- N-Cyclopropylammeline + H2O + H+ ⇌ N-Cyclopropylammelide + Ammonium in the cytoplasm. N-Cyclopropylammeline Hydrolase, encoded by LCALPC37_RS01020.
- N-Cyclopropylammelide + H2O + H+ ⇌ Cyanuric acid + Cyclopropylamine in the cytoplasm. N-Cyclopropylammelide Hydrolase, encoded by LCALPC37_RS01020.
- Dichloromethane + H2O ⇌ 2 Hydrochloric Acid + formaldehyde in the cytoplasm. Dichloromethane chloride-lyase (chloride-hydrolysing), encoded by WP_003606888.1 or LCALPC37_RS09835.
- formaldehyde + Mycothiol + NAD+ ⇌ H+ + NADH + S-Formylmycothiol in the cytoplasm. formaldehyde:NAD+ oxidoreductase (mycothiol-formylating), encoded by WP_003577304.1 or LCALPC37_RS07080.
- 5-Deoxy-5-fluorocytidine + H2O + H+ ⇌ 5-Deoxy-5-fluorouridine + Ammonium in the cytoplasm. 5-deoxy-5-fluorocytidine aminohydrolase, encoded by LCALPC37_RS10535.
- N-Formimino-L-aspartate ⇌ H2O + Imidazolone acetate in the cytoplasm. N-Formimino-L-aspartate hydroxylase, encoded by LCALPC37_RS06635.
- 5-Fluorouracil + H+ + 5-Phospho-alpha-D-ribose 1-diphosphate ⇌ 5-Fluorouridine monophosphate + Diphosphate in the cytoplasm. 5-fluorouridine monophosphate:diphosphate phospho-alpha-D-ribosyl-transferase, encoded by WP_003579697.1 or LCALPC37_RS13420.
- ATP + Guanidinoethyl methyl phosphate ⇌ ADP + H+ + N-Phosphoguanidinoethyl methyl phosphate in the cytoplasm. ATP:guanidinoethyyl-methyl-phosphate phosphotransferase, encoded by LCALPC37_RS10795.
- H2O + 2-(2-Hydroxyphenyl)benzenesulfinate ⇌ 2-Hydroxybiphenyl + H+ + Sulfite in the cytoplasm. 2-hydroxybiphenyl-2-sulfinate sulfohydrolase, encoded by LCALPC37_RS04825.
- epsilon-Caprolactam + H2O ⇌ 6-Aminohexanoate in the cytoplasm. 2-Hydroxy-cyclohexan-1-one amidohydrolase, encoded by LCALPC37_RS06635.
- H+ + 2-Hydroxy-1,3-benzenedicarboxylic acid ⇌ CO2 + Salicylic acid, o-Hydroxybenzoic acid in the cytoplasm. 2-Hydroxyisophthalate Decarboxylase, encoded by WP_003581415.1.
- Chloral Hydrate + H+ + NADH → Trichloroethanol + H2O + NAD+ in the cytoplasm. Trichloroethanol:NAD+ Oxidoreductase (EC 1.1.1.1), encoded by LCALPC37_RS03810 or LCALPC37_RS12575 or WP_003569211.1 or LCALPC37_RS06255.
- 2-Hydroxy-4-hydroxymethyl-benzaldehyde + H2O + NAD+ ⇌ 4-Hydroxymethylsalicylate + 2 H+ + NADH in the cytoplasm. 4-Hydroxymethylsalicylaldehyde: NAD+ Oxidoreductase, encoded by LCALPC37_RS07080 or WP_003577304.1.
- 1-Hydroxy-2-naphthaldehyde + H2O + NAD+ ⇌ 1-Hydroxy-2-naphthoate + 2 H+ + NADH in the cytoplasm. 1-Hydroxy-2-naphthaldehyde: NAD+ Oxidoreductase, encoded by LCALPC37_RS07080 or WP_003577304.1.
- 4-Hydroxy-5-phenyltetrahydro-1,3-oxazin-2-one + NAD+ ⇌ 5-Phenyl-1,3-oxazinane-2,4-dione + H+ + NADH in the cytoplasm. 4-hydroxy-5-phenyltetrahydro-1,3-oxazin-2-one:NAD+ oxidoreductase, encoded by LCALPC37_RS03810 or LCALPC37_RS12575 or WP_003569211.1 or LCALPC37_RS06255.
- ATP + Deoxy-5-methylcytidylate ⇌ 5-Methyldeoxycytidine diphosphate + ADP in the cytoplasm. ATP:5-methyldeoxycytidine-5-phosphate phosphotransferase, encoded by WP_003565806.1.
- H2O + 2-Hydroxy-3-methylbenzaldehyde + NAD+ ⇌ 3-Methylsalicylate + 2 H+ + NADH in the cytoplasm. 3-Methylsalicylaldehyde: NAD+ Oxidoreductase, encoded by LCALPC37_RS07080 or WP_003577304.1.
- 1-Naphthaldehyde + H2O + NAD+ ⇌ alpha-Naphthoic acid + 2 H+ + NADH in the cytoplasm. 1-Naphthaldehyde: NAD+ Oxidoreductase, encoded by WP_003577304.1 or LCALPC37_RS07080.
- 2-Naphthaldehyde + H2O + NAD+ ⇌ beta-Naphthoic acid + 2 H+ + NADH in the cytoplasm. 2-Naphthaldehyde: NAD+ Oxidoreductase, encoded by WP_003577304.1 or LCALPC37_RS07080.
- 2-Phenyl-1,3-propanediol monocarbamate + NAD+ ⇌ 3-Carbamoyl-2-phenylpropionaldehyde + H+ + NADH in the cytoplasm. 2-phenyl-1,3-propanediol monocarbamate:NAD+ oxidoreductase, encoded by LCALPC37_RS03810 or LCALPC37_RS12575 or WP_003569211.1 or LCALPC37_RS06255.
- ATP + Streptomycin ⇌ ADP + Streptomycin 6-phosphate in the cytoplasm. ATP:streptomycin 6-phosphotransferase, encoded by LCALPC37_RS13540.
- NAD+ + trans-3-Chloro-2-propene-1-ol ⇌ H+ + NADH + trans-3-Chloroallyl aldehyde in the cytoplasm. trans-3-Chloro-2-propene-1-ol:NAD+ oxidoreductase, encoded by LCALPC37_RS06255 or WP_003569211.1 or LCALPC37_RS12575 or LCALPC37_RS03810.
- 6-Thioinosine 5-monophosphate + H2O + NAD+ ⇌ 6-Thioxanthine 5-monophosphate + H+ + NADH in the cytoplasm. 6-thioinosine 5-monophosphate:NAD+ oxidoreductase, encoded by WP_003562953.1.
- ATP + Viomycin ⇌ ADP + H+ + O-Phosphoviomycin in the cytoplasm. ATP:viomycin O-phosphotransferase, encoded by WP_003564476.1 or WP_003565665.1 or WP_003605552.1 or WP_003570166.1 or LCALPC37_RS00880.

Subsystem: Xenobiotics metabolism